2-Oxocarboxylic acid metabolism - Caulobacter segnis
KEGG pathway cse01210
Organism: Caulobacter segnis (Prokaryotes > Bacteria > Alphaproteobacteria > Caulobacter)
The steps and any description are KEGG's general ones. This genome's genes are matched to them by orthology.
Class: Pathway map

Valine/isoleucine biosynthesis, pyruvate => valine / 2-oxobutanoate => isoleucine (module M00019, complete in this genome):
(1) Pyruvate => (S)-2-Acetolactate. (S)-2-Acetolactate + CO2 <=> 2 Pyruvate (R00226, EC 2.2.1.6). Catalysed by acetolactate synthase I/II/III large subunit: Cseg_0371, Cseg_1322; acetolactate synthase I/III small subunit: Cseg_1321.
(2) (S)-2-Acetolactate <=> 3-Hydroxy-3-methyl-2-oxobutanoic acid (R05071, EC 1.1.1.86). Catalysed by ketol-acid reductoisomerase: Cseg_1300.
(3) 3-Hydroxy-3-methyl-2-oxobutanoic acid => (R)-2,3-Dihydroxy-3-methylbutanoate. (R)-2,3-Dihydroxy-3-methylbutanoate + NADP+ <=> 3-Hydroxy-3-methyl-2-oxobutanoic acid + NADPH + H+ (R04440, EC 1.1.1.86). Catalysed by ketol-acid reductoisomerase: Cseg_1300.
- Alternative to steps 2-3: (S)-2-Acetolactate => (R)-2,3-Dihydroxy-3-methylbutanoate. (R)-2,3-Dihydroxy-3-methylbutanoate + NADP+ <=> (S)-2-Acetolactate + NADPH + H+ (R04439, EC 1.1.1.86). Catalysed by ketol-acid reductoisomerase: Cseg_1300.
(4) (R)-2,3-Dihydroxy-3-methylbutanoate => 3-Methyl-2-oxobutanoic acid. (R)-2,3-Dihydroxy-3-methylbutanoate <=> 3-Methyl-2-oxobutanoic acid + H2O (R04441, EC 4.2.1.9). Catalysed by dihydroxy-acid dehydratase: Cseg_0716.
(5) 3-Methyl-2-oxobutanoic acid <=> L-Valine. L-Valine + 2-Oxoglutarate <=> 3-Methyl-2-oxobutanoic acid + L-Glutamate (R01214, EC 2.6.1.42). Catalysed by branched-chain amino acid aminotransferase: Cseg_0565.
(6) New starting compound: 2-Oxobutanoate => (S)-2-Aceto-2-hydroxybutanoate. Pyruvate + 2-Oxobutanoate <=> (S)-2-Aceto-2-hydroxybutanoate + CO2 (R08648, EC 2.2.1.6). Catalysed by acetolactate synthase I/II/III large subunit: Cseg_0371, Cseg_1322; acetolactate synthase I/III small subunit: Cseg_1321.
(7) (S)-2-Aceto-2-hydroxybutanoate <=> (R)-3-Hydroxy-3-methyl-2-oxopentanoate (R05069, EC 1.1.1.86). Catalysed by ketol-acid reductoisomerase: Cseg_1300.
(8) (R)-3-Hydroxy-3-methyl-2-oxopentanoate => (R)-2,3-Dihydroxy-3-methylpentanoate. (R)-2,3-Dihydroxy-3-methylpentanoate + NADP+ <=> (R)-3-Hydroxy-3-methyl-2-oxopentanoate + NADPH + H+ (R05068, EC 1.1.1.86). Catalysed by ketol-acid reductoisomerase: Cseg_1300.
(9) (R)-2,3-Dihydroxy-3-methylpentanoate => (S)-3-Methyl-2-oxopentanoic acid. (R)-2,3-Dihydroxy-3-methylpentanoate <=> (S)-3-Methyl-2-oxopentanoic acid + H2O (R05070, EC 4.2.1.9). Catalysed by dihydroxy-acid dehydratase: Cseg_0716.
(10) (S)-3-Methyl-2-oxopentanoic acid <=> L-Isoleucine. L-Isoleucine + 2-Oxoglutarate <=> (S)-3-Methyl-2-oxopentanoic acid + L-Glutamate (R02199, EC 2.6.1.42). Catalysed by branched-chain amino acid aminotransferase: Cseg_0565.

Ornithine biosynthesis, glutamate => ornithine (module M00028, complete in this genome):
(1) L-Glutamate => N-Acetyl-L-glutamate. Acetyl-CoA + L-Glutamate <=> CoA + N-Acetyl-L-glutamate (R00259, EC 2.3.1.1). Catalysed by glutamate N-acetyltransferase / amino-acid N-acetyltransferase: Cseg_0872; N-acetylglutamate synthase: Cseg_2860.
(2) N-Acetyl-L-glutamate => N-Acetyl-L-glutamate 5-phosphate. ATP + N-Acetyl-L-glutamate <=> ADP + N-Acetyl-L-glutamate 5-phosphate (R02649, EC 2.7.2.8). Catalysed by acetylglutamate kinase: Cseg_3874.
(3) N-Acetyl-L-glutamate 5-phosphate => N-Acetyl-L-glutamate 5-semialdehyde. N-Acetyl-L-glutamate 5-semialdehyde + Orthophosphate + NADP+ <=> N-Acetyl-L-glutamate 5-phosphate + NADPH + H+ (R03443, EC 1.2.1.38). Catalysed by N-acetyl-gamma-glutamyl-phosphate reductase: Cseg_1679.
(4) N-Acetyl-L-glutamate 5-semialdehyde => N-Acetylornithine. N-Acetylornithine + 2-Oxoglutarate <=> N-Acetyl-L-glutamate 5-semialdehyde + L-Glutamate (R02283, EC 2.6.1.11). Catalysed by acetylornithine/N-succinyldiaminopimelate aminotransferase: Cseg_2893.
(5) N-Acetylornithine => L-Ornithine. N-Acetylornithine + L-Glutamate <=> L-Ornithine + N-Acetyl-L-glutamate (R02282, EC 2.3.1.35). Catalysed by glutamate N-acetyltransferase / amino-acid N-acetyltransferase: Cseg_0872.

Leucine biosynthesis, 2-oxoisovalerate => 2-oxoisocaproate (module M00432, complete in this genome):
(1) 3-Methyl-2-oxobutanoic acid + Acetyl-CoA => alpha-Isopropylmalate. alpha-Isopropylmalate + CoA <=> Acetyl-CoA + 3-Methyl-2-oxobutanoic acid + H2O (R01213, EC 2.3.3.13). Catalysed by 2-isopropylmalate synthase: Cseg_1462.
(2) alpha-Isopropylmalate => (2R,3S)-3-Isopropylmalate. alpha-Isopropylmalate <=> 2-Isopropylmaleate + H2O (R03968, EC 4.2.1.33). Catalysed by 3-isopropylmalate/(R)-2-methylmalate dehydratase large subunit: Cseg_3958; 3-isopropylmalate/(R)-2-methylmalate dehydratase small subunit: Cseg_3959. Then: (2R,3S)-3-Isopropylmalate <=> 2-Isopropylmaleate + H2O (R04001, EC 4.2.1.33). Catalysed by 3-isopropylmalate/(R)-2-methylmalate dehydratase large subunit: Cseg_3958; 3-isopropylmalate/(R)-2-methylmalate dehydratase small subunit: Cseg_3959.
(3) (2R,3S)-3-Isopropylmalate => 4-Methyl-2-oxopentanoate. (2R,3S)-3-Isopropylmalate + NAD+ <=> (2S)-2-Isopropyl-3-oxosuccinate + NADH + H+ (R04426, EC 1.1.1.85). Catalysed by 3-isopropylmalate dehydrogenase: Cseg_3961. Then: 4-Methyl-2-oxopentanoate + CO2 <=> (2S)-2-Isopropyl-3-oxosuccinate (R01652). Non-enzymatic.

Citrate cycle, first carbon oxidation, oxaloacetate => 2-oxoglutarate (module M00010, partly present):
(1) Oxaloacetate + Acetyl-CoA => Citrate. Citrate + CoA <=> Acetyl-CoA + H2O + Oxaloacetate (R00351, EC 2.3.3.1). Catalysed by citrate synthase: Cseg_2193, Cseg_4131, Cseg_4132.
(2) Citrate => Isocitrate. Reaction R01325 then R01900 or R01324. No gene is listed for this step.
(3) Isocitrate => 2-Oxoglutarate. Isocitrate + NADP+ <=> Oxalosuccinate + NADPH + H+ (R01899, EC 1.1.1.42). Catalysed by isocitrate dehydrogenase: Cseg_1184. Then: Oxalosuccinate <=> 2-Oxoglutarate + CO2 (R00268, EC 1.1.1.42). Catalysed by isocitrate dehydrogenase: Cseg_1184. Alternatively: Isocitrate + NADP+ <=> 2-Oxoglutarate + CO2 + NADPH + H+ (R00267, EC 1.1.1.42). Catalysed by isocitrate dehydrogenase: Cseg_1184.

Isoleucine biosynthesis, pyruvate => 2-oxobutanoate (module M00535, partly present):
(1) Pyruvate => (R)-2-Methylmalate. Reaction R07399. No gene is listed for this step.
(2) (R)-2-Methylmalate => 2-Methylmaleate. (R)-2-Methylmalate <=> 2-Methylmaleate + H2O (R03896, EC 4.2.1.35). Catalysed by 3-isopropylmalate/(R)-2-methylmalate dehydratase large subunit: Cseg_3958; 3-isopropylmalate/(R)-2-methylmalate dehydratase small subunit: Cseg_3959.
(3) 2-Methylmaleate => D-erythro-3-Methylmalate. 2-Methylmaleate + H2O <=> D-erythro-3-Methylmalate (R03898, EC 4.2.1.35). Catalysed by 3-isopropylmalate/(R)-2-methylmalate dehydratase large subunit: Cseg_3958; 3-isopropylmalate/(R)-2-methylmalate dehydratase small subunit: Cseg_3959.
(4) D-erythro-3-Methylmalate => 2-Oxobutanoate. 2-Oxobutanoate + CO2 + NADH + H+ <=> D-erythro-3-Methylmalate + NAD+ (R00994, EC 1.1.1.85). Catalysed by 3-isopropylmalate dehydrogenase: Cseg_3961.

Further reactions:
- L-Aspartate => 4-Phospho-L-aspartate. ATP + L-Aspartate <=> ADP + 4-Phospho-L-aspartate (R00480, EC 2.7.2.4). Catalysed by aspartate kinase: Cseg_0894.
- 4-Phospho-L-aspartate => L-Aspartate 4-semialdehyde. L-Aspartate 4-semialdehyde + Orthophosphate + NADP+ <=> 4-Phospho-L-aspartate + NADPH + H+ (R02291, EC 1.2.1.11). Catalysed by aspartate-semialdehyde dehydrogenase: Cseg_0221, Cseg_3902.
- Links 2-Oxoglutarate + L-Phenylalanine and L-Glutamate + Phenylpyruvate. L-Phenylalanine + 2-Oxoglutarate <=> Phenylpyruvate + L-Glutamate (R00694, EC 2.6.1.1). Catalysed by aspartate aminotransferase: Cseg_1459.
- Links 2-Oxoglutarate + L-Tyrosine and L-Glutamate + 3-(4-Hydroxyphenyl)pyruvate. L-Tyrosine + 2-Oxoglutarate <=> 3-(4-Hydroxyphenyl)pyruvate + L-Glutamate (R00734, EC 2.6.1.1). Catalysed by aspartate aminotransferase: Cseg_1459.
- 2-Oxoglutarate => Succinyl-CoA. 2-Oxoglutarate + CoA + NAD+ <=> Succinyl-CoA + CO2 + NADH + H+ (R08549, EC 1.2.1.105). Catalysed by 2-oxoglutarate dehydrogenase E1 component: Cseg_3805; dihydrolipoyl dehydrogenase: Cseg_1971, Cseg_3801; 2-oxoglutarate dehydrogenase E2 component (dihydrolipoamide succinyltransferase): Cseg_3804.
- 2-Oxoadipate => Glutaryl-CoA. 2-Oxoadipate + CoA + NAD+ <=> Glutaryl-CoA + CO2 + NADH + H+ (R01933, EC 1.2.1.-). Catalysed by dihydrolipoyl dehydrogenase: Cseg_1971, Cseg_3801; 2-oxoglutarate dehydrogenase E2 component (dihydrolipoamide succinyltransferase): Cseg_3804.
- Pyruvate => Acetyl-CoA. Pyruvate + CoA + NAD+ <=> Acetyl-CoA + CO2 + NADH + H+ (R00209, EC 1.2.1.104). Catalysed by pyruvate dehydrogenase E1 component subunit alpha: Cseg_1967; pyruvate dehydrogenase E1 component subunit beta: Cseg_1968; dihydrolipoyl dehydrogenase: Cseg_1971, Cseg_3801; pyruvate dehydrogenase E2 component (dihydrolipoyllysine-residue acetyltransferase): Cseg_1969.
- 3-Methyl-2-oxobutanoic acid => 2-Methylpropanoyl-CoA. 3-Methyl-2-oxobutanoic acid + CoA + NAD+ <=> 2-Methylpropanoyl-CoA + CO2 + NADH + H+ (R01210, EC 1.2.1.25). Catalysed by dihydrolipoyl dehydrogenase: Cseg_1971, Cseg_3801.
- 2-Oxobutanoate <=> (S)-2-Aminobutanoate. (S)-2-Aminobutanoate + 2-Oxoglutarate <=> 2-Oxobutanoate + L-Glutamate (R10991, EC 2.6.1.42). Catalysed by branched-chain amino acid aminotransferase: Cseg_0565.
- (S)-3-Methyl-2-oxopentanoic acid => (S)-2-Methylbutanoyl-CoA. (S)-3-Methyl-2-oxopentanoic acid + CoA + NAD+ <=> (S)-2-Methylbutanoyl-CoA + CO2 + NADH + H+ (R03171, EC 1.2.1.25). Catalysed by dihydrolipoyl dehydrogenase: Cseg_1971, Cseg_3801.
- Oxaloacetate <=> L-Aspartate. L-Aspartate + 2-Oxoglutarate <=> Oxaloacetate + L-Glutamate (R00355, EC 2.6.1.1). Catalysed by aspartate aminotransferase: Cseg_1459.
- alpha-Isopropylmalate => (2R,3S)-3-Isopropylmalate. (2R,3S)-3-Isopropylmalate <=> alpha-Isopropylmalate (R10170, EC 4.2.1.33). Catalysed by 3-isopropylmalate/(R)-2-methylmalate dehydratase large subunit: Cseg_3958; 3-isopropylmalate/(R)-2-methylmalate dehydratase small subunit: Cseg_3959.
- (2R,3S)-3-Isopropylmalate => 4-Methyl-2-oxopentanoate. (2R,3S)-3-Isopropylmalate + NAD+ <=> 4-Methyl-2-oxopentanoate + CO2 + NADH + H+ (R10052, EC 1.1.1.85). Catalysed by 3-isopropylmalate dehydrogenase: Cseg_3961.
- 4-Methyl-2-oxopentanoate <=> L-Leucine. L-Leucine + 2-Oxoglutarate <=> 4-Methyl-2-oxopentanoate + L-Glutamate (R01090, EC 2.6.1.42). Catalysed by branched-chain amino acid aminotransferase: Cseg_0565.
- 4-Methyl-2-oxopentanoate => 3-Methylbutanoyl-CoA. 4-Methyl-2-oxopentanoate + CoA + NAD+ <=> 3-Methylbutanoyl-CoA + CO2 + NADH + H+ (R01651, EC 1.2.1.25). Catalysed by dihydrolipoyl dehydrogenase: Cseg_1971, Cseg_3801.
- 2-(2'-Methylthio)ethylmalic acid <=> 3-(2'-Methylthio)ethylmalic acid (R08620, EC 4.2.1.170). Catalysed by 3-isopropylmalate/(R)-2-methylmalate dehydratase large subunit: Cseg_3958.
- Links 2-Oxo-5-methylthiopentanoic acid and Homomethionine. 2-Oxo-5-methylthiopentanoic acid + L-Amino acid <=> Homomethionine + 2-Oxo acid (R08622, EC 2.6.1.-). Catalysed by branched-chain amino acid aminotransferase: Cseg_0565.
- 2-(3'-Methylthio)propylmalic acid <=> 3-(3'-Methylthio)propylmalic acid (R08624, EC 4.2.1.170). Catalysed by 3-isopropylmalate/(R)-2-methylmalate dehydratase large subunit: Cseg_3958.
- Links 2-Oxo-6-methylthiohexanoic acid and Dihomomethionine. 2-Oxo-6-methylthiohexanoic acid + L-Amino acid <=> Dihomomethionine + 2-Oxo acid (R08626, EC 2.6.1.-). Catalysed by branched-chain amino acid aminotransferase: Cseg_0565.
- 2-(4'-Methylthio)butylmalic acid <=> 3-(4'-Methylthio)butylmalic acid (R08628, EC 4.2.1.170). Catalysed by 3-isopropylmalate/(R)-2-methylmalate dehydratase large subunit: Cseg_3958.
- 2-(5'-Methylthio)pentylmalic acid <=> 3-(5'-Methylthio)pentylmalic acid (R08634, EC 4.2.1.170). Catalysed by 3-isopropylmalate/(R)-2-methylmalate dehydratase large subunit: Cseg_3958.
- 2-(6'-Methylthio)hexylmalic acid <=> 3-(6'-Methylthio)hexylmalic acid (R08641, EC 4.2.1.170). Catalysed by 3-isopropylmalate/(R)-2-methylmalate dehydratase large subunit: Cseg_3958.
- 2-(7'-Methylthio)heptylmalic acid <=> 3-(7'-Methylthio)heptylmalic acid (R08645, EC 4.2.1.170). Catalysed by 3-isopropylmalate/(R)-2-methylmalate dehydratase large subunit: Cseg_3958.

Modules complete in this genome:
- Valine/isoleucine biosynthesis, pyruvate => valine / 2-oxobutanoate => isoleucine (M00019)
- Ornithine biosynthesis, glutamate => ornithine (M00028)
- Citrate cycle, second carbon oxidation, 2-oxoglutarate => oxaloacetate (M00011)
- Leucine biosynthesis, 2-oxoisovalerate => 2-oxoisocaproate (M00432)
- Pyruvate oxidation, pyruvate => acetyl-CoA (M00307)
